One subsystem of Brevundimonas-naejangsanensis (paromita98/RECONSTRUCTION-OF-GENOME-SCALE-METABOLIC-MODEL), a genome-scale metabolic model of Brevundimonas naejangsanensis: 82 reactions and 10 genes.

reaction | equation | compartment | EC | gene rule | PMID
Butanoate:CoA ligase (AMP-forming) | ATP + CoA + Butyrate => PPi + H+ + AMP + Butyryl-CoA | cytosol | 6.2.1.3 | - | -
Palmitate:CoA ligase (AMP-forming) | ATP + CoA + Palmitate => PPi + H+ + AMP + Palmitoyl-CoA | cytosol | 6.2.1.3 | - | -
FACOAL140(ISO) | ATP + CoA + fa1 => PPi + AMP + fa1coa | cytosol | 6.2.1.3 | - | -
FACOAL150(anteiso) | ATP + CoA + fa4 => PPi + AMP + fa4coa | cytosol | 6.2.1.3 | - | -
FACOAL150(ISO) | ATP + CoA + fa3 => PPi + AMP + fa3coa | cytosol | 6.2.1.3 | - | -
FACOAL160(ISO) | ATP + CoA + fa6 => PPi + AMP + fa6coa | cytosol | 6.2.1.3 | - | -
FACOAL170(anteiso) | ATP + CoA + fa12 => PPi + AMP + fa12coa | cytosol | 6.2.1.3 | - | -
FACOAL170(ISO) | ATP + CoA + fa11 => PPi + AMP + fa11coa | cytosol | 6.2.1.3 | - | -
(3R)-3-Hydroxybutanoyl-[acyl-carrier-protein] hydro-lyase | (R)-3-Hydroxybutanoyl-[acyl-carrier protein] => H2O + But-2-enoyl-[acyl-carrier protein] | cytosol | 4.2.1.59, 4.2.1.58, 4.2.1.60, 4.2.1.61 | NZ_CP032707_1_980989_981471 | -
3-hydroxyacyl-[acyl-carrier-protein] dehydratase (n-C4:0) | (R)-3-Hydroxyacyl-[acyl-carrier protein] <=> H2O + But-2-enoyl-[acyl-carrier protein] | cytosol | 4.2.1.59, 4.2.1.58, 4.2.1.60, 4.2.1.61 | NZ_CP032707_1_980989_981471 | -
(3R)-3-Hydroxybutanoyl-[acyl-carrier-protein] hydro-lyase | D-3-Hydroxyhexanoyl-[acp] <=> H2O + (2E)-Hexenoyl-[acp] | cytosol | 2.3.1.86 | NZ_CP032707_1_187914_189416 or NZ_CP032707_1_2546047_2547633 or NZ_CP032707_1_980989_981471 | -
(3R)-3-Hydroxypalmitoyl-[acyl-carrier-protein] hydro-lyase | R-3-hydroxypalmitoyl-acyl-carrierprotein- <=> H2O + (2E)-Hexadecenoyl-[acp] | cytosol | 2.3.1.86 | NZ_CP032707_1_187914_189416 or NZ_CP032707_1_2546047_2547633 or NZ_CP032707_1_980989_981471 | -
(3R)-3-Hydroxybutanoyl-[acyl-carrier-protein] hydro-lyase | (R)-3-Hydroxyoctanoyl-[acyl-carrier protein] => H2O + (2E)-Octenoyl-[acp] | cytosol | 2.3.1.86 | NZ_CP032707_1_187914_189416 or NZ_CP032707_1_2546047_2547633 or NZ_CP032707_1_980989_981471 | -
(3R)-3-Hydroxypalmitoyl-[acyl-carrier-protein] hydro-lyase | HMA <=> H2O + (2E)-Tetradecenoyl-[acp] | cytosol | 2.3.1.86 | NZ_CP032707_1_187914_189416 or NZ_CP032707_1_2546047_2547633 or NZ_CP032707_1_980989_981471 | -
(3R)-3-Hydroxypalmitoyl-[acyl-carrier-protein]:NADP+ oxidoreductase | NADP + R-3-hydroxypalmitoyl-acyl-carrierprotein- <=> H+ + NADPH + 3-oxohexadecanoyl-acp | cytosol | 2.3.1.86 | NZ_CP032707_1_187914_189416 or NZ_CP032707_1_2546047_2547633 or NZ_CP032707_1_33795_33058 | -
(3R)-3-Hydroxyhexanoyl-[acyl-carrier-protein]:NADP+ oxidoreductase | NADP + D-3-Hydroxyhexanoyl-[acp] <=> H+ + NADPH + 3-Oxohexanoyl-[acp] | cytosol | 2.3.1.86 | NZ_CP032707_1_187914_189416 or NZ_CP032707_1_2546047_2547633 or NZ_CP032707_1_33795_33058 | -
(3R)-3-Hydroxybutanoyl-[acyl-carrier protein]:NADP+ oxidoreductase | NADP + (R)-3-Hydroxybutanoyl-[acyl-carrier protein] <=> H+ + NADPH + Acetoacetyl-ACP | cytosol | 2.3.1.86 | NZ_CP032707_1_187914_189416 or NZ_CP032707_1_2546047_2547633 or NZ_CP032707_1_33795_33058 | -
(3R)-3-Hydroxydodecanoyl-[acyl-carrier-protein]:NADP+ oxidoreductase | NADP + D-3-Hydroxydodecanoyl-[acp] <=> H+ + NADPH + 3-oxododecanoyl-acp | cytosol | 2.3.1.86 | NZ_CP032707_1_187914_189416 or NZ_CP032707_1_2546047_2547633 or NZ_CP032707_1_33795_33058 | -
(3R)-3-Hydroxyoctanoyl-[acyl-carrier-protein]:NADP+ oxidoreductase | NADP + (R)-3-Hydroxyoctanoyl-[acyl-carrier protein] <=> H+ + NADPH + 3-oxooctanoyl-acp | cytosol | 2.3.1.86 | NZ_CP032707_1_187914_189416 or NZ_CP032707_1_2546047_2547633 or NZ_CP032707_1_33795_33058 | -
(3R)-3-Hydroxytetradecanoyl-[acyl-carrier-protein]:NADP+ oxidoreductase | NADP + HMA <=> H+ + NADPH + 3-oxotetradecanoyl-acp | cytosol | 2.3.1.86 | NZ_CP032707_1_187914_189416 or NZ_CP032707_1_2546047_2547633 or NZ_CP032707_1_33795_33058 | -
Octanoyl-[acyl-carrier protein]:malonyl-[acyl-carrier-protein] C-acyltransferase (decarboxylating) | H+ + Octanoyl-ACP + Malonyl-acyl-carrierprotein- => CO2 + 3-oxodecanoyl-acp + ACP | cytosol | 2.3.1.179, 2.3.1.41 | NZ_CP032707_1_187914_189416 or NZ_CP032707_1_2507340_2506090 or NZ_CP032707_1_2546047_2547633 or NZ_CP032707_1_2792809_2791844 or NZ_CP032707_1_32510_31239 or NZ_CP032707_1_981574_982797 | -
(3R)-3-Hydroxydecanoyl-[acyl-carrier-protein]:NADP+ oxidoreductase | H+ + NADPH + 3-oxodecanoyl-acp => NADP + (R)-3-Hydroxydecanoyl-[acyl-carrier protein] | cytosol | 2.3.1.86 | NZ_CP032707_1_187914_189416 or NZ_CP032707_1_2546047_2547633 or NZ_CP032707_1_33795_33058 | -
(3R)-3-Hydroxybutanoyl-[acyl-carrier-protein] hydro-lyase | (R)-3-Hydroxydecanoyl-[acyl-carrier protein] <=> H2O + (2E)-Decenoyl-[acp] | cytosol | 2.3.1.86 | NZ_CP032707_1_187914_189416 or NZ_CP032707_1_2546047_2547633 or NZ_CP032707_1_980989_981471 | -
Tetradecanoyl-[acyl-carrier protein]:malonyl-[acyl-carrier-protein] C-acyltransferase (decarboxylating) | H+ + Myristoyl-ACP + Malonyl-acyl-carrierprotein- => CO2 + 3-oxohexadecanoyl-acp + ACP | cytosol | 2.3.1.179, 2.3.1.41 | NZ_CP032707_1_187914_189416 or NZ_CP032707_1_2507340_2506090 or NZ_CP032707_1_2546047_2547633 or NZ_CP032707_1_2792809_2791844 or NZ_CP032707_1_32510_31239 or NZ_CP032707_1_981574_982797 | -
dodecanoyl-[acyl-carrier-protein]:malonyl-[acyl-carrier-protein] C-acyltransferase (decarboxylating) | H+ + Dodecanoyl-ACP + Malonyl-acyl-carrierprotein- => CO2 + 3-oxotetradecanoyl-acp + ACP | cytosol | 2.3.1.179, 2.3.1.41 | NZ_CP032707_1_187914_189416 or NZ_CP032707_1_2507340_2506090 or NZ_CP032707_1_2546047_2547633 or NZ_CP032707_1_2792809_2791844 or NZ_CP032707_1_32510_31239 or NZ_CP032707_1_981574_982797 | -
butyryl-[acyl-carrier protein]:malonyl-[acyl-carrier-protein] C-acyltransferase (decarboxylating) | H+ + Butyryl-ACP + Malonyl-acyl-carrierprotein- => CO2 + 3-Oxohexanoyl-[acp] + ACP | cytosol | 2.3.1.179, 2.3.1.41 | NZ_CP032707_1_187914_189416 or NZ_CP032707_1_2507340_2506090 or NZ_CP032707_1_2546047_2547633 or NZ_CP032707_1_2792809_2791844 or NZ_CP032707_1_32510_31239 or NZ_CP032707_1_981574_982797 | -
Decanoyl-[acyl-carrier protein]:malonyl-[acyl-carrier-protein] C-acyltransferase (decarboxylating) | H+ + Decanoyl-ACP + Malonyl-acyl-carrierprotein- => CO2 + 3-oxododecanoyl-acp + ACP | cytosol | 2.3.1.179, 2.3.1.41 | NZ_CP032707_1_187914_189416 or NZ_CP032707_1_2507340_2506090 or NZ_CP032707_1_2546047_2547633 or NZ_CP032707_1_2792809_2791844 or NZ_CP032707_1_32510_31239 or NZ_CP032707_1_981574_982797 | -
hexanoyl-[acyl-carrier protein]:malonyl-[acyl-carrier-protein] C-acyltransferase (decarboxylating) | H+ + Hexanoyl-ACP + Malonyl-acyl-carrierprotein- => CO2 + 3-oxooctanoyl-acp + ACP | cytosol | 2.3.1.179, 2.3.1.41 | NZ_CP032707_1_187914_189416 or NZ_CP032707_1_2507340_2506090 or NZ_CP032707_1_2546047_2547633 or NZ_CP032707_1_2792809_2791844 or NZ_CP032707_1_32510_31239 or NZ_CP032707_1_981574_982797 | -
Dodecanoyl-[acyl-carrier-protein] hydrolase | H2O + Dodecanoyl-ACP => H+ + ACP + ddca | cytosol | 3.1.2.21 | NZ_CP032707_1_1718529_1720898 or NZ_CP032707_1_2501430_2499004 | -
acyl-coenzyme A ligase | ATP + CoA + ddca => PPi + H+ + AMP + Lauroyl-CoA | cytosol | 6.2.1.3 | - | -
(3R)-3-Hydroxypalmitoyl-[acyl-carrier protein] hydro-lyase | R-3-hydroxypalmitoyl-acyl-carrierprotein- <=> H2O + 2-Hexadecenoyl-[acyl-carrier protein] | cytosol | 4.2.1.59, 4.2.1.58, 4.2.1.60, 4.2.1.61 | NZ_CP032707_1_980989_981471 | -
3-oxoacyl-[acyl-carrier-protein] synthase (n-C12:1) | H+ + Malonyl-acyl-carrierprotein- + cis-dec-3-enoyl-[acyl-carrier protein] => CO2 + ACP + 3-oxo-cis-dodec-5-enoyl-[acyl-carrier protein] | cytosol | 2.3.1.179, 2.3.1.41 | NZ_CP032707_1_2507340_2506090 or NZ_CP032707_1_32510_31239 or NZ_CP032707_1_981574_982797 | -
3-oxoacyl-[acyl-carrier-protein] reductase (n-C12:1) | H+ + NADPH + 3-oxo-cis-dodec-5-enoyl-[acyl-carrier protein] <=> NADP + (R)-3-hydroxy-cis-dodec-5-enoyl-[acyl-carrier protein] | cytosol | 1.1.1.100 | NZ_CP032707_1_33795_33058 | -
3-hydroxyacyl-[acyl-carrier-protein] dehydratase (n-C12:1) | (R)-3-hydroxy-cis-dodec-5-enoyl-[acyl-carrier protein] => H2O + trans-3-cis-5-dodecenoyl-[acyl-carrier protein] | cytosol | 4.2.1.59, 4.2.1.58, 4.2.1.60, 4.2.1.61 | NZ_CP032707_1_980989_981471 | -
3-oxoacyl-[acyl-carrier-protein] synthase (n-C14:1) | H+ + Malonyl-acyl-carrierprotein- + cis-dodec-5-enoyl-[acyl-carrier protein] => CO2 + ACP + 3-oxo-cis-myristol-7-eoyl-[acyl-carrier protein] | cytosol | 2.3.1.179, 2.3.1.41 | NZ_CP032707_1_2507340_2506090 or NZ_CP032707_1_32510_31239 or NZ_CP032707_1_981574_982797 | -
3-oxoacyl-[acyl-carrier-protein] reductase (n-C14:1) | H+ + NADPH + 3-oxo-cis-myristol-7-eoyl-[acyl-carrier protein] <=> NADP + (R)-3-hydroxy-cis-myristol-7-eoyl-[acyl-carrier protein] | cytosol | 1.1.1.100 | NZ_CP032707_1_33795_33058 | -
3-hydroxyacyl-[acyl-carrier-protein] dehydratase (n-C14:1) | (R)-3-hydroxy-cis-myristol-7-eoyl-[acyl-carrier protein] => H2O + trans-3-cis-7-myristoleoyl-[acyl-carrier protein] | cytosol | 4.2.1.59, 4.2.1.58, 4.2.1.60, 4.2.1.61 | NZ_CP032707_1_980989_981471 | -
3-oxoacyl-[acyl-carrier-protein] synthase (n-C16:1) | H+ + Malonyl-acyl-carrierprotein- + Tetradecenoyl-ACP => CO2 + ACP + 3-oxo-cis-palm-9-eoyl-[acyl-carrier protein] | cytosol | 2.3.1.179, 2.3.1.41 | NZ_CP032707_1_2507340_2506090 or NZ_CP032707_1_32510_31239 or NZ_CP032707_1_981574_982797 | -
3-oxoacyl-[acyl-carrier-protein] reductase (n-C16:1) | H+ + NADPH + 3-oxo-cis-palm-9-eoyl-[acyl-carrier protein] <=> NADP + (R)-3-hydroxy-cis-palm-9-eoyl-[acyl-carrier protein] | cytosol | 1.1.1.100 | NZ_CP032707_1_33795_33058 | -
3-hydroxyacyl-[acyl-carrier-protein] dehydratase (n-C16:1) | (R)-3-hydroxy-cis-palm-9-eoyl-[acyl-carrier protein] => H2O + trans-3-cis-9-palmitoleoyl-[acyl-carrier protein] | cytosol | 4.2.1.59, 4.2.1.58, 4.2.1.60, 4.2.1.61 | NZ_CP032707_1_980989_981471 | -
3-oxoacyl-[acyl-carrier-protein] synthase (n-C18:0) | H+ + Malonyl-acyl-carrierprotein- + Palmitoyl-ACP => CO2 + ACP + 3-Oxooctadecanoyl-[acyl-carrier protein] | cytosol | 2.3.1.179, 2.3.1.41 | NZ_CP032707_1_2507340_2506090 or NZ_CP032707_1_32510_31239 or NZ_CP032707_1_981574_982797 | -
3-oxoacyl-[acyl-carrier-protein] reductase (n-C18:0) | H+ + NADPH + 3-Oxooctadecanoyl-[acyl-carrier protein] <=> NADP + R-3-Hydroxyoctadecanoyl-acyl-carrierprotein- | cytosol | 1.1.1.100 | NZ_CP032707_1_33795_33058 | -
3-hydroxyacyl-[acyl-carrier-protein] dehydratase (n-C18:0) | R-3-Hydroxyoctadecanoyl-acyl-carrierprotein- => H2O + trans-octadec-2-enoyl-[acyl-carrier protein] | cytosol | 4.2.1.59, 4.2.1.58, 4.2.1.60, 4.2.1.61 | NZ_CP032707_1_980989_981471 | -
3-oxoacyl-[acyl-carrier-protein] synthase (n-C18:1) | H+ + Malonyl-acyl-carrierprotein- + Hexadecenoyl-ACP => CO2 + ACP + 3-oxo-cis-vacc-11-enoyl-[acyl-carrier protein] | cytosol | 2.3.1.179, 2.3.1.41 | NZ_CP032707_1_2507340_2506090 or NZ_CP032707_1_32510_31239 or NZ_CP032707_1_981574_982797 | -
3-oxoacyl-[acyl-carrier-protein] reductase (n-C18:1) | H+ + NADPH + 3-oxo-cis-vacc-11-enoyl-[acyl-carrier protein] <=> NADP + (R)-3-hydroxy-cis-vacc-11-enoyl-[acyl-carrier protein] | cytosol | 1.1.1.100 | NZ_CP032707_1_33795_33058 | -
3-hydroxyacyl-[acyl-carrier-protein] dehydratase (n-C18:1) | (R)-3-hydroxy-cis-vacc-11-enoyl-[acyl-carrier protein] => H2O + trans-3-cis-11-vacceoyl-[acyl-carrier protein] | cytosol | 4.2.1.59, 4.2.1.58, 4.2.1.60, 4.2.1.61 | NZ_CP032707_1_980989_981471 | -
fatty-acyl-ACP hydrolase | H2O + Decanoyl-ACP => H+ + ACP + Decanoate | cytosol | 3.1.2.14 | - | -
fatty-acid--CoA ligase (decanoate), peroxisomal | ATP + CoA + Decanoate => PPi + H+ + AMP + Decanoyl-CoA | cytosol | 6.2.1.3 | - | -
fatty-acyl-ACP hydrolase | H2O + Myristoyl-ACP => H+ + ACP + Myristic acid | cytosol | 3.1.2.14 | - | -
acyl-coenzyme A ligase | ATP + CoA + Myristic acid => PPi + H+ + AMP + Myristoyl-CoA | cytosol | 6.2.1.3 | - | -
fatty-acyl-ACP hydrolase | H2O + Octanoyl-ACP => H+ + ACP + octanoate | cytosol | 3.1.2.14 | - | -
octanoyl-CoA ligase | ATP + CoA + octanoate => PPi + H+ + AMP + Octanoyl-CoA | cytosol | 6.2.1.3 | - | -
fatty-acid-CoA ligase (decanoate transport via vectoral Co-A coupling) | ATP [cytosol] + CoA [cytosol] + H+ [extracellular space] + Decanoate [extracellular space] => PPi [cytosol] + 2 H+ [cytosol] + AMP [cytosol] + Decanoyl-CoA [cytosol] | several | 6.2.1.3 | - | -
fatty-acid-CoA ligase (dodecanoate transport via vectoral Co-A coupling) | ATP [cytosol] + CoA [cytosol] + H+ [extracellular space] + ddca [extracellular space] => PPi [cytosol] + 2 H+ [cytosol] + AMP [cytosol] + Lauroyl-CoA [cytosol] | several | 6.2.1.3 | - | -
fatty-acid-CoA ligase (tetradecanoate transport via vectoral Co-A coupling) | ATP [cytosol] + CoA [cytosol] + H+ [extracellular space] + Myristic acid [extracellular space] => PPi [cytosol] + 2 H+ [cytosol] + AMP [cytosol] + Myristoyl-CoA [cytosol] | several | 6.2.1.3 | - | -
fatty-acid-CoA ligase (tetradecenoate transport via vectoral Co-A coupling) | ATP [cytosol] + CoA [cytosol] + H+ [extracellular space] + tetradecenoate [extracellular space] => PPi [cytosol] + H+ [cytosol] + AMP [cytosol] + Tetradecenoyl-CoA [cytosol] | several | 6.2.1.3 | - | -
fatty-acid-CoA ligase (hexadecanoate transport via vectoral Co-A coupling) | ATP [cytosol] + CoA [cytosol] + H+ [extracellular space] + Palmitate [extracellular space] => PPi [cytosol] + 2 H+ [cytosol] + AMP [cytosol] + Palmitoyl-CoA [cytosol] | several | 6.2.1.3 | - | -
fatty-acid-CoA ligase (hexadecenoate transport via vectoral Co-A coupling) | ATP [cytosol] + CoA [cytosol] + H+ [extracellular space] + hexadecenoate [extracellular space] => PPi [cytosol] + H+ [cytosol] + AMP [cytosol] + Hexadecenoyl-CoA [cytosol] | several | 6.2.1.3 | - | -
fatty-acid-CoA ligase (octadecanoate transport via vectoral Co-A coupling) | ATP [cytosol] + CoA [cytosol] + H+ [extracellular space] + ocdca [extracellular space] => PPi [cytosol] + 2 H+ [cytosol] + AMP [cytosol] + strcoa [cytosol] | several | 6.2.1.3 | - | -
fatty-acid-CoA ligase (octadecenoate transport via vectoral Co-A coupling) | ATP [cytosol] + CoA [cytosol] + H+ [extracellular space] + octadecenoate [extracellular space] => PPi [cytosol] + H+ [cytosol] + AMP [cytosol] + Octadecenoyl-CoA [cytosol] | several | 6.2.1.3 | - | -
fatty-acid-CoA ligase (hexanoate transport via vectoral Co-A coupling) | ATP [cytosol] + CoA [cytosol] + H+ [extracellular space] + Hexanoate [extracellular space] => PPi [cytosol] + 2 H+ [cytosol] + AMP [cytosol] + Hexanoyl-CoA [cytosol] | several | 6.2.1.3 | - | -
fatty-acid-CoA ligase (octanoate transport via vectoral Co-A coupling) | ATP [cytosol] + CoA [cytosol] + H+ [extracellular space] + octanoate [extracellular space] => PPi [cytosol] + 2 H+ [cytosol] + AMP [cytosol] + Octanoyl-CoA [cytosol] | several | 6.2.1.3 | - | -
fatty-acid--CoA ligase (octadecynoate) | ATP + CoA + octadecynoate => PPi + AMP + Octadecynoyl-CoA | cytosol | 6.2.1.3 | - | -
fatty-acyl-ACP hydrolase | H2O + Octadecanoyl-ACP => H+ + ACP + ocdca | cytosol | 3.1.2.14 | - | -
acyl-coenzyme A ligase | ATP + CoA + ocdca => PPi + H+ + AMP + strcoa | cytosol | 6.2.1.3 | - | -
fatty-acid--CoA ligase (Iso-C16:1) | ATP + CoA + Fatty acid (Iso-C16:1) <=> PPi + H+ + AMP + Iso-C16:1 CoA | cytosol | 6.2.1.3 | - | -
fatty-acid--CoA ligase (anteiso-C17:1) | ATP + CoA + Fatty acid (Anteiso-C17:1) <=> PPi + H+ + AMP + Anteiso-C17:1 CoA | cytosol | 6.2.1.3 | - | -
fatty-acid--CoA ligase (Iso-C17:1) | ATP + CoA + Fatty acid (Iso-C17:1) <=> PPi + H+ + AMP + Iso-C17:1 CoA | cytosol | 6.2.1.3 | - | -
fatty-acid--CoA ligase (Iso-C14:0) | ATP + CoA + fa1 => PPi + AMP + Iso-C14:0 CoA | cytosol | 6.2.1.3 | - | -
fatty-acid--CoA ligase (anteiso-C15:0) | ATP + CoA + fa4 => PPi + AMP + Anteiso-C15:0 CoA | cytosol | 6.2.1.3 | - | -
fatty-acid--CoA ligase (Iso-C15:0) | ATP + CoA + fa3 => PPi + AMP + Iso-C15:0 CoA | cytosol | 6.2.1.3 | - | -
fatty-acid--CoA ligase (Iso-C16:0) | ATP + CoA + fa6 => PPi + AMP + Iso-C16:0 CoA | cytosol | 6.2.1.3 | - | -
fatty-acid--CoA ligase (Iso-C17:0) | ATP + CoA + fa11 => PPi + AMP + Iso-C17:0 CoA | cytosol | 6.2.1.3 | - | -
acyl coa transferase (c18:1(c9)) | ATP + CoA + Oleate => PPi + H+ + AMP + cis-octadec-9-enoyl-coa | cytosol | 6.2.1.3 | - | -
b-ketoacyl synthetase (Iso-C14:0) | 12 H+ + 8 NADPH + 4 Malonyl-acyl-carrierprotein- + Iso-C6:0 ACP => 4 H2O + 4 CO2 + 8 NADP + 4 ACP + Iso-C14:0 ACP | cytosol | 2.3.1.179, 2.3.1.41 | NZ_CP032707_1_2507340_2506090 or NZ_CP032707_1_32510_31239 or NZ_CP032707_1_981574_982797 | -
b-ketoacyl synthetase (Iso-C15:0) | 12 H+ + 8 NADPH + 4 Malonyl-acyl-carrierprotein- + Iso-C7:0 ACP => 4 H2O + 4 CO2 + 8 NADP + 4 ACP + iso-C15:0 ACP | cytosol | 2.3.1.179, 2.3.1.41 | NZ_CP032707_1_2507340_2506090 or NZ_CP032707_1_32510_31239 or NZ_CP032707_1_981574_982797 | -
b-ketoacyl synthetase (C15:0) | 15 H+ + 10 NADPH + 5 Malonyl-acyl-carrierprotein- + Fatty Acid (n-C5:0 ACP) => 5 H2O + 5 CO2 + 10 NADP + 5 ACP + pentadecanoyl-ACP (n-C15:0ACP) | cytosol | 2.3.1.179, 2.3.1.41 | NZ_CP032707_1_2507340_2506090 or NZ_CP032707_1_32510_31239 or NZ_CP032707_1_981574_982797 | -
b-ketoacyl synthetase (Iso-C16:0) | 15 H+ + 10 NADPH + 5 Malonyl-acyl-carrierprotein- + Iso-C6:0 ACP => 5 H2O + 5 CO2 + 10 NADP + 5 ACP + Iso-C16:0 ACP | cytosol | 2.3.1.179, 2.3.1.41 | NZ_CP032707_1_2507340_2506090 or NZ_CP032707_1_32510_31239 or NZ_CP032707_1_981574_982797 | -
b-ketoacyl synthetase (C17:0) | 18 H+ + 12 NADPH + 6 Malonyl-acyl-carrierprotein- + Fatty Acid (n-C5:0 ACP) => 6 H2O + 6 CO2 + 12 NADP + 6 ACP + heptadecanoyl-ACP (n-C17:0ACP) | cytosol | 2.3.1.179, 2.3.1.41 | NZ_CP032707_1_2507340_2506090 or NZ_CP032707_1_32510_31239 or NZ_CP032707_1_981574_982797 | -
MALONYL-ACPDECARBOX-RXN | H+ + Malonyl-acyl-carrierprotein- => CO2 + Acetyl-ACP | cytosol | 2.3.1.179, 2.3.1.41 | NZ_CP032707_1_2507340_2506090 or NZ_CP032707_1_32510_31239 or NZ_CP032707_1_981574_982797 | -
Acyl-[acyl-carrier-protein]:malonyl-[acyl-carrier-protein] C-acyltransferase (decarboxylating) | H+ + Malonyl-acyl-carrierprotein- + Acetyl-ACP => CO2 + Acetoacetyl-ACP + ACP | cytosol | 2.3.1.179, 2.3.1.41 | NZ_CP032707_1_187914_189416 or NZ_CP032707_1_2507340_2506090 or NZ_CP032707_1_2546047_2547633 or NZ_CP032707_1_2792809_2791844 or NZ_CP032707_1_32510_31239 or NZ_CP032707_1_981574_982797 | -
RXN-9548 | H2O + Stearoyl-[acyl-carrier protein] => H+ + ACP + ocdca | cytosol | 3.1.2.14 | - | -

Genes: NZ_CP032707_1_980989_981471, NZ_CP032707_1_187914_189416, NZ_CP032707_1_2546047_2547633, NZ_CP032707_1_33795_33058, NZ_CP032707_1_2507340_2506090, NZ_CP032707_1_2792809_2791844, NZ_CP032707_1_32510_31239, NZ_CP032707_1_981574_982797, NZ_CP032707_1_1718529_1720898, NZ_CP032707_1_2501430_2499004

Subsystem: stearate biosynthesis IV